# Monobactam biosynthesis - Corynebacterium pseudotuberculosis CIP 52.97
KEGG pathway coi00261
Organism: Corynebacterium pseudotuberculosis CIP 52.97 (Prokaryotes > Bacteria > Actinomycetota > Corynebacterium)
Derived from the reference map by orthology, which does not show that the pathway is active here.
Class: Metabolism > Biosynthesis of other secondary metabolites

Reactions
L-Aspartate => 4-Phospho-L-aspartate. ATP + L-Aspartate <=> ADP + 4-Phospho-L-aspartate (R00480, EC 2.7.2.4). Catalysed by aspartate kinase: CPCIP5297_00965.
Pyruvate + L-Aspartate 4-semialdehyde => (2S,4S)-4-Hydroxy-2,3,4,5-tetrahydrodipicolinate. L-Aspartate 4-semialdehyde + Pyruvate <=> (2S,4S)-4-Hydroxy-2,3,4,5-tetrahydrodipicolinate + H2O (R10147, EC 4.3.3.7). Catalysed by 4-hydroxy-tetrahydrodipicolinate synthase: dapA (CPCIP5297_06565), CPCIP5297_08340, CPCIP5297_10665.
(2S,4S)-4-Hydroxy-2,3,4,5-tetrahydrodipicolinate => 2,3,4,5-Tetrahydrodipicolinate. 2,3,4,5-Tetrahydrodipicolinate + NAD+ + H2O <=> (2S,4S)-4-Hydroxy-2,3,4,5-tetrahydrodipicolinate + NADH + H+ (R04198, EC 1.17.1.8). Catalysed by 4-hydroxy-tetrahydrodipicolinate reductase: CPCIP5297_06575.
(2S,4S)-4-Hydroxy-2,3,4,5-tetrahydrodipicolinate => 2,3,4,5-Tetrahydrodipicolinate. 2,3,4,5-Tetrahydrodipicolinate + NADP+ + H2O <=> (2S,4S)-4-Hydroxy-2,3,4,5-tetrahydrodipicolinate + NADPH + H+ (R04199, EC 1.17.1.8). Catalysed by 4-hydroxy-tetrahydrodipicolinate reductase: CPCIP5297_06575.

Other genes on the map
CPCIP5297_00975: aspartate-semialdehyde dehydrogenase [K00133; EC 1.2.1.11]
